AGORA2 Escherichia coli KTE182: Transport, periplasmatic (part 4 of 6)
Organism: Escherichia coli KTE182
1137 reactions.

- Glycerol 3-phosphate [periplasm] + H+ [periplasm] => Glycerol 3-phosphate [cytosol] + H+ [cytosol]. glycerol-3-phosphate transport in via proton symport irreversible, periplasmatic, no gene assigned.
- glycolate [extracellular space] <=> glycolate [periplasm]. glycolate diffusion extracellular to periplasm, no gene assigned.
- glycolate [periplasm] + H+ [periplasm] <=> glycolate [cytosol] + H+ [cytosol]. glycolate transport via proton symport, reversible, periplasmatic, no gene assigned.
- Gly-Cys [extracellular space] <=> Gly-Cys [periplasm]. Gly-Cys diffusion extracellular to periplasm, no gene assigned.
- ATP [cytosol] + Gly-Cys [periplasm] + H2O [cytosol] => ADP [cytosol] + Gly-Cys [cytosol] + H+ [cytosol] + phosphate [cytosol]. Gly-Cys ABC transporter, periplasmatic, no gene assigned.
- Glycerol [extracellular space] <=> Glycerol [periplasm]. Glycerol diffusion extracellular to periplasm, no gene assigned.
- Glycerol [cytosol] <=> Glycerol [periplasm]. Glycerol Transport via Channel, periplasmatic, no gene assigned.
- Glycyl-L-glutamine [extracellular space] <=> Glycyl-L-glutamine [periplasm]. Glycyl-L-glutamine diffusion extracellular to periplasm, no gene assigned.
- ATP [cytosol] + Glycyl-L-glutamine [periplasm] + H2O [cytosol] => ADP [cytosol] + Glycyl-L-glutamine [cytosol] + H+ [cytosol] + phosphate [cytosol]. Glycyl-L-glutamine transport via ABC system, periplasmatic, no gene assigned.
- Glycyl-L-glutamate [extracellular space] <=> Glycyl-L-glutamate [periplasm]. Glycyl-L-glutamate diffusion extracellular to periplasm, no gene assigned.
- ATP [cytosol] + Glycyl-L-glutamate [periplasm] + H2O [cytosol] => ADP [cytosol] + Glycyl-L-glutamate [cytosol] + H+ [cytosol] + phosphate [cytosol]. Glycyl-L-glutamate transport via ABC system, periplasmatic, no gene assigned.
- Glycylleucine [extracellular space] <=> Glycylleucine [periplasm]. Glycylleucine diffusion extracellular to periplasm, no gene assigned.
- Glycylleucine [periplasm] + H+ [periplasm] => Glycylleucine [cytosol] + H+ [cytosol]. Transport of Glycylleucine by the Apical Pept1 Amino Acid Transporters, periplasmatic, no gene assigned.
- Glycyl-L-methionine [extracellular space] <=> Glycyl-L-methionine [periplasm]. Glycyl-L-methionine diffusion extracellular to periplasm, no gene assigned.
- ATP [cytosol] + Glycyl-L-methionine [periplasm] + H2O [cytosol] => ADP [cytosol] + Glycyl-L-methionine [cytosol] + H+ [cytosol] + phosphate [cytosol]. Glycyl-L-methionine transport via ABC system, periplasmatic, no gene assigned.
- Glycylphenylalanine [extracellular space] <=> Glycylphenylalanine [periplasm]. Glycylphenylalanine diffusion extracellular to periplasm, no gene assigned.
- ATP [cytosol] + Glycylphenylalanine [periplasm] + H2O [cytosol] => ADP [cytosol] + Glycylphenylalanine [cytosol] + H+ [cytosol] + phosphate [cytosol]. Glycyl-L-phenylalanine transport via ABC system, periplasmatic, no gene assigned.
- Glycylproline [extracellular space] <=> Glycylproline [periplasm]. Glycylproline diffusion extracellular to periplasm, no gene assigned.
- ATP [cytosol] + Glycylproline [periplasm] + H2O [cytosol] => ADP [cytosol] + Glycylproline [cytosol] + H+ [cytosol] + phosphate [cytosol]. Glycyl-L-proline transport via ABC system, periplasmatic, no gene assigned.
- Glycyl-L-tyrosine [extracellular space] <=> Glycyl-L-tyrosine [periplasm]. Glycyl-L-tyrosine diffusion extracellular to periplasm, no gene assigned.
- ATP [cytosol] + Glycyl-L-tyrosine [periplasm] + H2O [cytosol] => ADP [cytosol] + Glycyl-L-tyrosine [cytosol] + H+ [cytosol] + phosphate [cytosol]. Glycyl-L-tyrosine transport via ABC system, periplasmatic, no gene assigned.
- Glycine [extracellular space] <=> Glycine [periplasm]. Glycine diffusion extracellular to periplasm, no gene assigned.
- Glycine [periplasm] + H+ [periplasm] <=> Glycine [cytosol] + H+ [cytosol]. Glycine Reversible Transport via Proton Symport, periplasmatic, no gene assigned.
- Gemfibrozil 1-O-Beta-Glucuronide [extracellular space] <=> Gemfibrozil 1-O-Beta-Glucuronide [periplasm]. Gemfibrozil 1-O-Beta-Glucuronide diffusion extracellular to periplasm, no gene assigned.
- Gemfibrozil 1-O-Beta-Glucuronide [periplasm] + H+ [periplasm] => Gemfibrozil 1-O-Beta-Glucuronide [cytosol] + H+ [cytosol]. Glucuronate transport in via proton symport Gemfibrozil 1-O-Beta-Glucuronide, periplasmatic, no gene assigned.
- M3 Glucuronide [extracellular space] <=> M3 Glucuronide [periplasm]. M3 Glucuronide diffusion extracellular to periplasm, no gene assigned.
- M3 Glucuronide [periplasm] + H+ [periplasm] => M3 Glucuronide [cytosol] + H+ [cytosol]. Glucuronate transport in via proton symport M3 Glucuronide, periplasmatic, no gene assigned.
- Gemfibrozil M3 (Benzoic Acid Metabolite) [cytosol] => Gemfibrozil M3 (Benzoic Acid Metabolite) [periplasm]. beta-glucuronidase reaction product export Gemfibrozil M3 (Benzoic Acid Metabolite), periplasmatic, no gene assigned.
- Gemfibrozil M3 (Benzoic Acid Metabolite) [extracellular space] <=> Gemfibrozil M3 (Benzoic Acid Metabolite) [periplasm]. Gemfibrozil M3 (Benzoic Acid Metabolite) diffusion extracellular to periplasm, no gene assigned.
- M2 Glucuronide [extracellular space] <=> M2 Glucuronide [periplasm]. M2 Glucuronide diffusion extracellular to periplasm, no gene assigned.
- M2 Glucuronide [periplasm] + H+ [periplasm] => M2 Glucuronide [cytosol] + H+ [cytosol]. Glucuronate transport in via proton symport M2 Glucuronide, periplasmatic, no gene assigned.
- Gemfibrozil M2 (Benzyl Alcohol Metabolite) [cytosol] => Gemfibrozil M2 (Benzyl Alcohol Metabolite) [periplasm]. beta-glucuronidase reaction product export Gemfibrozil M2 (Benzyl Alcohol Metabolite), periplasmatic, no gene assigned.
- Gemfibrozil M2 (Benzyl Alcohol Metabolite) [extracellular space] <=> Gemfibrozil M2 (Benzyl Alcohol Metabolite) [periplasm]. Gemfibrozil M2 (Benzyl Alcohol Metabolite) diffusion extracellular to periplasm, no gene assigned.
- M1 Glucuronide [extracellular space] <=> M1 Glucuronide [periplasm]. M1 Glucuronide diffusion extracellular to periplasm, no gene assigned.
- M1 Glucuronide [periplasm] + H+ [periplasm] => M1 Glucuronide [cytosol] + H+ [cytosol]. Glucuronate transport in via proton symport M1 Glucuronide, periplasmatic, no gene assigned.
- Gemfibrozil M1 (4-Ring Hydroxylated Metabolite) [cytosol] => Gemfibrozil M1 (4-Ring Hydroxylated Metabolite) [periplasm]. beta-glucuronidase reaction product export Gemfibrozil M1 (4-Ring Hydroxylated Metabolite), periplasmatic, no gene assigned.
- Gemfibrozil M1 (4-Ring Hydroxylated Metabolite) [extracellular space] <=> Gemfibrozil M1 (4-Ring Hydroxylated Metabolite) [periplasm]. Gemfibrozil M1 (4-Ring Hydroxylated Metabolite) diffusion extracellular to periplasm, no gene assigned.
- Gemfibrozil [cytosol] => Gemfibrozil [periplasm]. beta-glucuronidase reaction product export Gemfibrozil, periplasmatic, no gene assigned.
- Gemfibrozil [extracellular space] <=> Gemfibrozil [periplasm]. Gemfibrozil diffusion extracellular to periplasm, no gene assigned.
- Guanosine [extracellular space] <=> Guanosine [periplasm]. Guanosine diffusion extracellular to periplasm, no gene assigned.
- Guanosine [periplasm] + H+ [periplasm] <=> Guanosine [cytosol] + H+ [cytosol]. Guanosine Transport in via Proton Symport Reversible, periplasmatic, no gene assigned.
- glucuronide-thiomethyl-acetaminophen conjugate [extracellular space] <=> glucuronide-thiomethyl-acetaminophen conjugate [periplasm]. glucuronide-thiomethyl-acetaminophen conjugate diffusion extracellular to periplasm, no gene assigned.
- glucuronide-thiomethyl-acetaminophen conjugate [periplasm] + H+ [periplasm] => glucuronide-thiomethyl-acetaminophen conjugate [cytosol] + H+ [cytosol]. Glucuronate transport in via proton symport glucuronide-thiomethyl-acetaminophen conjugate, periplasmatic, no gene assigned.
- H2O [extracellular space] <=> H2O [periplasm]. Water diffusion extracellular to periplasm, no gene assigned.
- H2O [periplasm] <=> H2O [cytosol]. H2O Transport via Diffusion, periplasmatic, no gene assigned.
- Hydrogen [cytosol] <=> Hydrogen [periplasm]. hydrogen transport, periplasmatic, no gene assigned.
- Hydrogen [extracellular space] <=> Hydrogen [periplasm]. Hydrogen diffusion extracellular to periplasm, no gene assigned.
- Hexadecanoate (n-C16:0) [extracellular space] <=> Hexadecanoate (n-C16:0) [periplasm]. Hexadecanoate (n-C16:0) diffusion extracellular to periplasm, no gene assigned.
- H+ [periplasm] + Hexadecanoate (n-C16:0) [periplasm] => H+ [cytosol] + Hexadecanoate (n-C16:0) [cytosol]. Hexadecanoate transport via proton symport, periplasmatic, no gene assigned.
- hexanesulfonate [extracellular space] <=> hexanesulfonate [periplasm]. hexanesulfonate diffusion extracellular to periplasm, no gene assigned.
- ATP [cytosol] + H2O [cytosol] + hexanesulfonate [periplasm] => ADP [cytosol] + H+ [cytosol] + hexanesulfonate [cytosol] + phosphate [cytosol]. hexanesulfonate transport via ABC system, periplasmatic, no gene assigned.
- ATP [cytosol] + H2O [cytosol] + Hg2+ [cytosol] => ADP [cytosol] + H+ [cytosol] + Hg2+ [periplasm] + phosphate [cytosol]. Mercury (Hg+2) ABC transporter, periplasmatic, no gene assigned.
- Hg2+ [extracellular space] <=> Hg2+ [periplasm]. Hg2+ diffusion extracellular to periplasm, no gene assigned.
- L-histidine [extracellular space] <=> L-histidine [periplasm]. L-histidine diffusion extracellular to periplasm, no gene assigned.
- L-histidine [cytosol] <=> L-histidine [periplasm]. Transport of L-Histidine by Y+ Transporter, periplasmatic, no gene assigned.
- ATP [cytosol] + H2O [cytosol] + L-histidine [periplasm] => ADP [cytosol] + H+ [cytosol] + L-histidine [cytosol] + phosphate [cytosol]. L-histidine transport via ABC system, periplasmatic (EC 3.6.3.21), no gene assigned.
- H+ [periplasm] + L-histidine [periplasm] => H+ [cytosol] + L-histidine [cytosol]. L histidine transport in via proton symport, periplasmatic, no gene assigned.
- Hesperetin 3,7-Diglucuronide [extracellular space] <=> Hesperetin 3,7-Diglucuronide [periplasm]. Hesperetin 3,7-Diglucuronide diffusion extracellular to periplasm, no gene assigned.
- H+ [periplasm] + Hesperetin 3,7-Diglucuronide [periplasm] => H+ [cytosol] + Hesperetin 3,7-Diglucuronide [cytosol]. Glucuronate transport in via proton symport Hesperetin 3 7-Diglucuronide, periplasmatic, no gene assigned.
- Hesperetin 3-O-Glucuronide 7-Sulfate [extracellular space] <=> Hesperetin 3-O-Glucuronide 7-Sulfate [periplasm]. Hesperetin 3-O-Glucuronide 7-Sulfate diffusion extracellular to periplasm, no gene assigned.
- H+ [periplasm] + Hesperetin 3-O-Glucuronide 7-Sulfate [periplasm] => H+ [cytosol] + Hesperetin 3-O-Glucuronide 7-Sulfate [cytosol]. Glucuronate transport in via proton symport Hesperetin 3-O-Glucuronide 7-Sulfate, periplasmatic, no gene assigned.
- Hesperetin 3-O-Glucuronide (Aglycone Of Hesperidin) [extracellular space] <=> Hesperetin 3-O-Glucuronide (Aglycone Of Hesperidin) [periplasm]. Hesperetin 3-O-Glucuronide (Aglycone Of Hesperidin) diffusion extracellular to periplasm, no gene assigned.
- H+ [periplasm] + Hesperetin 3-O-Glucuronide (Aglycone Of Hesperidin) [periplasm] => H+ [cytosol] + Hesperetin 3-O-Glucuronide (Aglycone Of Hesperidin) [cytosol]. Glucuronate transport in via proton symport Hesperetin 3-O-Glucuronide (Aglycone Of Hesperidin), periplasmatic, no gene assigned.
- Hesperetin 3-O-Glucuronide (Aglycone Of Hesperidin) [cytosol] => Hesperetin 3-O-Glucuronide (Aglycone Of Hesperidin) [periplasm]. beta-glucuronidase reaction product export Hesperetin 3-O-Glucuronide (Aglycone Of Hesperidin), periplasmatic, no gene assigned.
- Hesperetin 3-O-Sulfate [cytosol] => Hesperetin 3-O-Sulfate [periplasm]. beta-glucuronidase reaction product export Hesperetin 3-O-Sulfate, periplasmatic, no gene assigned.
- Hesperetin 3-O-Sulfate [extracellular space] <=> Hesperetin 3-O-Sulfate [periplasm]. Hesperetin 3-O-Sulfate diffusion extracellular to periplasm, no gene assigned.
- Hesperetin 7-O-Glucuronide 3-Sulfate [extracellular space] <=> Hesperetin 7-O-Glucuronide 3-Sulfate [periplasm]. Hesperetin 7-O-Glucuronide 3-Sulfate diffusion extracellular to periplasm, no gene assigned.
- H+ [periplasm] + Hesperetin 7-O-Glucuronide 3-Sulfate [periplasm] => H+ [cytosol] + Hesperetin 7-O-Glucuronide 3-Sulfate [cytosol]. Glucuronate transport in via proton symport Hesperetin 7-O-Glucuronide 3-Sulfate, periplasmatic, no gene assigned.
- Hesperetin 7-O-Glucuronide (Aglycone Of Hesperidin) [extracellular space] <=> Hesperetin 7-O-Glucuronide (Aglycone Of Hesperidin) [periplasm]. Hesperetin 7-O-Glucuronide (Aglycone Of Hesperidin) diffusion extracellular to periplasm, no gene assigned.
- H+ [periplasm] + Hesperetin 7-O-Glucuronide (Aglycone Of Hesperidin) [periplasm] => H+ [cytosol] + Hesperetin 7-O-Glucuronide (Aglycone Of Hesperidin) [cytosol]. Glucuronate transport in via proton symport Hesperetin 7-O-Glucuronide (Aglycone Of Hesperidin), periplasmatic, no gene assigned.
- Hesperetin 7-O-Glucuronide (Aglycone Of Hesperidin) [cytosol] => Hesperetin 7-O-Glucuronide (Aglycone Of Hesperidin) [periplasm]. beta-glucuronidase reaction product export Hesperetin 7-O-Glucuronide (Aglycone Of Hesperidin), periplasmatic, no gene assigned.
- Hesperetin 7-O-Sulfate [cytosol] => Hesperetin 7-O-Sulfate [periplasm]. beta-glucuronidase reaction product export Hesperetin 7-O-Sulfate, periplasmatic, no gene assigned.
- Hesperetin 7-O-Sulfate [extracellular space] <=> Hesperetin 7-O-Sulfate [periplasm]. Hesperetin 7-O-Sulfate diffusion extracellular to periplasm, no gene assigned.
- Hesperetin [cytosol] => Hesperetin [periplasm]. beta-glucuronidase reaction product export Hesperetin, periplasmatic, no gene assigned.
- Hesperetin [extracellular space] <=> Hesperetin [periplasm]. Hesperetin diffusion extracellular to periplasm, no gene assigned.
- Hypoxanthine [extracellular space] <=> Hypoxanthine [periplasm]. Hypoxanthine diffusion extracellular to periplasm, no gene assigned.
- Hypoxanthine [periplasm] => Hypoxanthine [cytosol]. Hypoxanthine transport irreversible, periplasmatic, no gene assigned.
- H+ [extracellular space] <=> H+ [periplasm]. proton diffusion extracellular to periplasm, no gene assigned.
- ibuprofen acyl glucuronide [extracellular space] <=> ibuprofen acyl glucuronide [periplasm]. ibuprofen acyl glucuronide diffusion extracellular to periplasm, no gene assigned.
- H+ [periplasm] + ibuprofen acyl glucuronide [periplasm] => H+ [cytosol] + ibuprofen acyl glucuronide [cytosol]. Glucuronate transport in via proton symport ibuprofen acyl glucuronide, periplasmatic, no gene assigned.
- ibuprofen-S [cytosol] => ibuprofen-S [periplasm]. beta-glucuronidase reaction product export ibuprofen-S, periplasmatic, no gene assigned.
- ibuprofen-S [extracellular space] <=> ibuprofen-S [periplasm]. ibuprofen-S diffusion extracellular to periplasm, no gene assigned.
- L-Idonate [extracellular space] <=> L-Idonate [periplasm]. L-Idonate diffusion extracellular to periplasm, no gene assigned.
- H+ [periplasm] + L-Idonate [periplasm] <=> H+ [cytosol] + L-Idonate [cytosol]. L-idonate transport via proton symport, reversible, periplasmatic (EC 3.6.3), no gene assigned.
- L-isoleucine [extracellular space] <=> L-isoleucine [periplasm]. L-isoleucine diffusion extracellular to periplasm, no gene assigned.
- ATP [cytosol] + H2O [cytosol] + L-isoleucine [periplasm] => ADP [cytosol] + H+ [cytosol] + L-isoleucine [cytosol] + phosphate [cytosol]. L-isoleucine transport via ABC system, periplasmatic, no gene assigned.
- H+ [periplasm] + L-isoleucine [periplasm] <=> H+ [cytosol] + L-isoleucine [cytosol]. L-isoleucine reversible transport via proton symport, periplasmatic, no gene assigned.
- L-isoleucine [periplasm] + Sodium [periplasm] => L-isoleucine [cytosol] + Sodium [cytosol]. Transport of L-Isoleucine  via Sodium Symport, periplasmatic, no gene assigned.
- Indomethacin Glucuronide [extracellular space] <=> Indomethacin Glucuronide [periplasm]. Indomethacin Glucuronide diffusion extracellular to periplasm, no gene assigned.
- H+ [periplasm] + Indomethacin Glucuronide [periplasm] => H+ [cytosol] + Indomethacin Glucuronide [cytosol]. Glucuronate transport in via proton symport Indomethacin Glucuronide, periplasmatic, no gene assigned.
- Indomethacin [cytosol] => Indomethacin [periplasm]. beta-glucuronidase reaction product export Indomethacin, periplasmatic, no gene assigned.
- Indomethacin [extracellular space] <=> Indomethacin [periplasm]. Indomethacin diffusion extracellular to periplasm, no gene assigned.
- indole-3-acetate [extracellular space] <=> indole-3-acetate [periplasm]. indole-3-acetate diffusion extracellular to periplasm, no gene assigned.
- H+ [periplasm] + indole-3-acetate [periplasm] <=> H+ [cytosol] + indole-3-acetate [cytosol]. Indole-3-acetate transport in via proton symport reversible, periplasmatic, no gene assigned.
- Indole [extracellular space] <=> Indole [periplasm]. Indole diffusion extracellular to periplasm, no gene assigned.
- H+ [periplasm] + Indole [periplasm] <=> H+ [cytosol] + Indole [cytosol]. Indole transport via proton symport, reversible, periplasmatic, no gene assigned.
- Inosine [extracellular space] <=> Inosine [periplasm]. Inosine diffusion extracellular to periplasm, no gene assigned.
- H+ [periplasm] + Inosine [periplasm] <=> H+ [cytosol] + Inosine [cytosol]. Inosine Transport in via Proton Symport, Reversible, periplasmatic, no gene assigned.
- Indanyl Glucuronide M1 [extracellular space] <=> Indanyl Glucuronide M1 [periplasm]. Indanyl Glucuronide M1 diffusion extracellular to periplasm, no gene assigned.
- H+ [periplasm] + Indanyl Glucuronide M1 [periplasm] => H+ [cytosol] + Indanyl Glucuronide M1 [cytosol]. Glucuronate transport in via proton symport Indanyl Glucuronide M1, periplasmatic, no gene assigned.
- Indinavir [cytosol] => Indinavir [periplasm]. beta-glucuronidase reaction product export Indinavir, periplasmatic, no gene assigned.
- Indinavir [extracellular space] <=> Indinavir [periplasm]. Indinavir diffusion extracellular to periplasm, no gene assigned.
- Isethionic acid [extracellular space] <=> Isethionic acid [periplasm]. Isethionic acid diffusion extracellular to periplasm, no gene assigned.
- ATP [cytosol] + H2O [cytosol] + Isethionic acid [periplasm] => ADP [cytosol] + H+ [cytosol] + Isethionic acid [cytosol] + phosphate [cytosol]. isethionate transport via ABC system, periplasmatic, no gene assigned.
- Isoniazid [extracellular space] <=> Isoniazid [periplasm]. Isoniazid diffusion extracellular to periplasm, no gene assigned.
- Isoniazid [periplasm] <=> Isoniazid [cytosol]. Isoniazid permease, periplasmatic, no gene assigned.
- Isosorbide 5-Mononitrate 2-Beta-D-Glucuronide [extracellular space] <=> Isosorbide 5-Mononitrate 2-Beta-D-Glucuronide [periplasm]. Isosorbide 5-Mononitrate 2-Beta-D-Glucuronide diffusion extracellular to periplasm, no gene assigned.
- H+ [periplasm] + Isosorbide 5-Mononitrate 2-Beta-D-Glucuronide [periplasm] => H+ [cytosol] + Isosorbide 5-Mononitrate 2-Beta-D-Glucuronide [cytosol]. Glucuronate transport in via proton symport Isosorbide 5-Mononitrate 2-Beta-D-Glucuronide, periplasmatic, no gene assigned.
- Isosorbide 5-Mononitrate [cytosol] => Isosorbide 5-Mononitrate [periplasm]. beta-glucuronidase reaction product export Isosorbide 5-Mononitrate, periplasmatic, no gene assigned.
- Isosorbide 5-Mononitrate [extracellular space] <=> Isosorbide 5-Mononitrate [periplasm]. Isosorbide 5-Mononitrate  diffusion extracellular to periplasm, no gene assigned.
- Ketoprofen Glucuronide [extracellular space] <=> Ketoprofen Glucuronide [periplasm]. Ketoprofen Glucuronide diffusion extracellular to periplasm, no gene assigned.
- H+ [periplasm] + Ketoprofen Glucuronide [periplasm] => H+ [cytosol] + Ketoprofen Glucuronide [cytosol]. Glucuronate transport in via proton symport Ketoprofen Glucuronide, periplasmatic, no gene assigned.
- Ketoprofen (2-(3-Benzoylphenyl)Propionic Acid) [cytosol] => Ketoprofen (2-(3-Benzoylphenyl)Propionic Acid) [periplasm]. beta-glucuronidase reaction product export Ketoprofen (2-(3-Benzoylphenyl)Propionic Acid), periplasmatic, no gene assigned.
- Ketoprofen (2-(3-Benzoylphenyl)Propionic Acid) [extracellular space] <=> Ketoprofen (2-(3-Benzoylphenyl)Propionic Acid) [periplasm]. Ketoprofen (2-(3-Benzoylphenyl)Propionic Acid) diffusion extracellular to periplasm, no gene assigned.
- potassium [extracellular space] <=> potassium [periplasm]. potassium diffusion extracellular to periplasm, no gene assigned.
- potassium [periplasm] <=> potassium [cytosol]. potassium transport via uniport reversible (facilitated diffusion), periplasmatic, no gene assigned.
- H+ [periplasm] + potassium [cytosol] => H+ [cytosol] + potassium [periplasm]. potassium proton antiporter irreversible, periplasmatic, no gene assigned.
- Lactulose [extracellular space] <=> Lactulose [periplasm]. Lactulose diffusion extracellular to periplasm, no gene assigned.
- H+ [periplasm] + Lactulose [periplasm] <=> H+ [cytosol] + Lactulose [cytosol]. Lactulose transport via proton symport, periplasmatic, no gene assigned.
- D-lactate [extracellular space] <=> D-lactate [periplasm]. D-lactate diffusion extracellular to periplasm, no gene assigned.
- H+ [periplasm] + D-lactate [periplasm] <=> H+ [cytosol] + D-lactate [cytosol]. D-Lactate Transport via Proton Symport, periplasmatic, no gene assigned.
- L-lactate [extracellular space] <=> L-lactate [periplasm]. L-lactate diffusion extracellular to periplasm, no gene assigned.
- H+ [periplasm] + L-lactate [periplasm] <=> H+ [cytosol] + L-lactate [cytosol]. L-Lactate Reversible Transport via Proton Symport, periplasmatic, no gene assigned.
- Lactose [extracellular space] <=> Lactose [periplasm]. Lactose diffusion extracellular to periplasm, no gene assigned.
- ATP [cytosol] + H2O [cytosol] + Lactose [periplasm] => ADP [cytosol] + H+ [cytosol] + Lactose [cytosol] + phosphate [cytosol]. lactose transport via ABC system (import), periplasmatic, no gene assigned.
- H+ [periplasm] + Lactose [periplasm] <=> H+ [cytosol] + Lactose [cytosol]. Lactose transport via proton symport, periplasmatic, no gene assigned.
- L-cysteate(1-) [extracellular space] <=> L-cysteate(1-) [periplasm]. L-cysteate(1-) diffusion extracellular to periplasm, no gene assigned.
- L-cysteate(1-) [periplasm] + ATP [cytosol] + H2O [cytosol] => L-cysteate(1-) [cytosol] + ADP [cytosol] + H+ [cytosol] + phosphate [cytosol]. L-cysteate transport via ABC system, periplasmatic, no gene assigned.
- L-leucine [extracellular space] <=> L-leucine [periplasm]. L-leucine diffusion extracellular to periplasm, no gene assigned.
- ATP [cytosol] + H2O [cytosol] + L-leucine [periplasm] => ADP [cytosol] + H+ [cytosol] + L-leucine [cytosol] + phosphate [cytosol]. L-leucine transport via ABC system, periplasmatic, no gene assigned.
- H+ [periplasm] + L-leucine [periplasm] <=> H+ [cytosol] + L-leucine [cytosol]. L-leucine reversible transport via proton symport, periplasmatic, no gene assigned.
- L-leucine [periplasm] + Sodium [periplasm] => L-leucine [cytosol] + Sodium [cytosol]. Transport of L-Leucine via Sodium Symport, periplasmatic, no gene assigned.
- Losartan-E3174/ losartan-M6 [cytosol] => Losartan-E3174/ losartan-M6 [periplasm]. beta-glucuronidase reaction product export Losartan-E3174/ losartan-M6, periplasmatic, no gene assigned.
- Losartan-E3174/ losartan-M6 [extracellular space] <=> Losartan-E3174/ losartan-M6 [periplasm]. Losartan-E3174/ losartan-M6 diffusion extracellular to periplasm, no gene assigned.
- Losartan-N1-glucuronide [extracellular space] <=> Losartan-N1-glucuronide [periplasm]. Losartan-N1-glucuronide diffusion extracellular to periplasm, no gene assigned.
- H+ [periplasm] + Losartan-N1-glucuronide [periplasm] => H+ [cytosol] + Losartan-N1-glucuronide [cytosol]. Glucuronate transport in via proton symport Losartan-N1-glucuronide, periplasmatic, no gene assigned.
- Losartan-M4 (glucuronide derivative) [extracellular space] <=> Losartan-M4 (glucuronide derivative) [periplasm]. Losartan-M4 (glucuronide derivative) diffusion extracellular to periplasm, no gene assigned.
- H+ [periplasm] + Losartan-M4 (glucuronide derivative) [periplasm] => H+ [cytosol] + Losartan-M4 (glucuronide derivative) [cytosol]. Glucuronate transport in via proton symport Losartan-M4 (glucuronide derivative), periplasmatic, no gene assigned.
- Losartan-N2-glucuronide / Losartan-M7 [extracellular space] <=> Losartan-N2-glucuronide / Losartan-M7 [periplasm]. Losartan-N2-glucuronide / Losartan-M7 diffusion extracellular to periplasm, no gene assigned.
- H+ [periplasm] + Losartan-N2-glucuronide / Losartan-M7 [periplasm] => H+ [cytosol] + Losartan-N2-glucuronide / Losartan-M7 [cytosol]. Glucuronate transport in via proton symport Losartan-N2-glucuronide / Losartan-M7, periplasmatic, no gene assigned.
- Losartan [cytosol] => Losartan [periplasm]. beta-glucuronidase reaction product export Losartan, periplasmatic, no gene assigned.
- Losartan [extracellular space] <=> Losartan [periplasm]. Losartan diffusion extracellular to periplasm, no gene assigned.
- Glycodeoxycholic Acid [extracellular space] <=> Glycodeoxycholic Acid [periplasm]. Glycodeoxycholic Acid diffusion extracellular to periplasm, no gene assigned.
- Maltohexaose [extracellular space] <=> Maltohexaose [periplasm]. Maltohexaose diffusion extracellular to periplasm, no gene assigned.
- ATP [cytosol] + H2O [cytosol] + Maltohexaose [periplasm] => ADP [cytosol] + H+ [cytosol] + Maltohexaose [cytosol] + phosphate [cytosol]. maltohexaose transport via ABC system, periplasmatic, no gene assigned.
- maltotriose [extracellular space] <=> maltotriose [periplasm]. maltotriose diffusion extracellular to periplasm, no gene assigned.
- ATP [cytosol] + H2O [cytosol] + maltotriose [periplasm] => ADP [cytosol] + H+ [cytosol] + maltotriose [cytosol] + phosphate [cytosol]. Maltotriose transport via ABC system, periplasmatic (EC 3.6.3), no gene assigned.
- Maltose [extracellular space] <=> Maltose [periplasm]. Maltose diffusion extracellular to periplasm, no gene assigned.
- ATP [cytosol] + H2O [cytosol] + Maltose [periplasm] => ADP [cytosol] + H+ [cytosol] + Maltose [cytosol] + phosphate [cytosol]. maltose transport via ABC system, periplasmatic (EC 3.6.3.19), no gene assigned.
- Maltose [periplasm] + Phosphoenolpyruvate [cytosol] => Maltose 6-phosphate [cytosol] + Pyruvate [cytosol]. maltose transport via PEP:Pyr PTS, periplasmatic, no gene assigned.
- L-malate [extracellular space] <=> L-malate [periplasm]. (S)-malate(2-) diffusion extracellular to periplasm, no gene assigned.
- 2 H+ [periplasm] + L-malate [periplasm] => 2 H+ [cytosol] + L-malate [cytosol]. Malate transport via proton symport (2 H), periplasmatic, no gene assigned.
- H+ [periplasm] + L-malate [periplasm] <=> H+ [cytosol] + L-malate [cytosol]. L-malate reversible transport via proton symport, periplasmatic, no gene assigned.
- D-Mannose 6-phosphate [extracellular space] <=> D-Mannose 6-phosphate [periplasm]. D-Mannose 6-phosphate diffusion extracellular to periplasm, no gene assigned.
- D-Mannose 6-phosphate [periplasm] + 2 phosphate [cytosol] => D-Mannose 6-phosphate [cytosol] + 2 phosphate [periplasm]. Mannose-6-phosphate transport via phosphate antiport, periplasmatic, no gene assigned.
- mannotriose (beta-1,4) [extracellular space] <=> mannotriose (beta-1,4) [periplasm]. mannotriose (beta-1,4) diffusion extracellular to periplasm, no gene assigned.
- ATP [cytosol] + H2O [cytosol] + mannotriose (beta-1,4) [periplasm] => ADP [cytosol] + H+ [cytosol] + mannotriose (beta-1,4) [cytosol] + phosphate [cytosol]. mannotriose transport via ABC transporter, periplasmatic, no gene assigned.
- D-Mannose [extracellular space] <=> D-Mannose [periplasm]. D-Mannose diffusion extracellular to periplasm, no gene assigned.
- ATP [cytosol] + H2O [cytosol] + D-Mannose [periplasm] => ADP [cytosol] + H+ [cytosol] + D-Mannose [cytosol] + phosphate [cytosol]. mannose transport via ABC transporter, periplasmatic, no gene assigned.
- D-Mannose [periplasm] + Phosphoenolpyruvate [cytosol] => D-Mannose 6-phosphate [cytosol] + Pyruvate [cytosol]. D-mannose transport via PEP:Pyr PTS, periplasmatic, no gene assigned.
- Midazolam-Glucuronide [extracellular space] <=> Midazolam-Glucuronide [periplasm]. Midazolam-Glucuronide diffusion extracellular to periplasm, no gene assigned.
- H+ [periplasm] + Midazolam-Glucuronide [periplasm] => H+ [cytosol] + Midazolam-Glucuronide [cytosol]. Glucuronate transport in via proton symport Midazolam-glucuronide, periplasmatic, no gene assigned.
- Midazolam Glucuronide [extracellular space] <=> Midazolam Glucuronide [periplasm]. Midazolam Glucuronide diffusion extracellular to periplasm, no gene assigned.
- H+ [periplasm] + Midazolam Glucuronide [periplasm] => H+ [cytosol] + Midazolam Glucuronide [cytosol]. Glucuronate transport in via proton symport Midazolam Glucuronide, periplasmatic, no gene assigned.
- Midazolam [cytosol] => Midazolam [periplasm]. beta-glucuronidase reaction product export Midazolam, periplasmatic, no gene assigned.
- Midazolam [extracellular space] <=> Midazolam [periplasm]. Midazolam diffusion extracellular to periplasm, no gene assigned.
- methanol [extracellular space] <=> methanol [periplasm]. methanol diffusion extracellular to periplasm, no gene assigned.
- methanol [periplasm] <=> methanol [cytosol]. Methanol Diffusion, periplasmatic, no gene assigned.
- L-methionyl-L-alanine [extracellular space] <=> L-methionyl-L-alanine [periplasm]. L-methionyl-L-alanine diffusion extracellular to periplasm, no gene assigned.
- ATP [cytosol] + H2O [cytosol] + L-methionyl-L-alanine [periplasm] => ADP [cytosol] + H+ [cytosol] + L-methionyl-L-alanine [cytosol] + phosphate [cytosol]. L-methionyl-L-alanine transport via ABC system, periplasmatic, no gene assigned.
- L-methionine-R-sulfoxide [extracellular space] <=> L-methionine-R-sulfoxide [periplasm]. L-methionine-R-sulfoxide diffusion extracellular to periplasm, no gene assigned.
- ATP [cytosol] + H2O [cytosol] + L-methionine-R-sulfoxide [periplasm] => ADP [cytosol] + H+ [cytosol] + L-methionine-R-sulfoxide [cytosol] + phosphate [cytosol]. L-methionine R-oxide transport via ABC system, periplasmatic, no gene assigned.
- L-Methionine Sulfoxide [extracellular space] <=> L-Methionine Sulfoxide [periplasm]. L-Methionine Sulfoxide diffusion extracellular to periplasm, no gene assigned.
- ATP [cytosol] + H2O [cytosol] + L-Methionine Sulfoxide [periplasm] => ADP [cytosol] + H+ [cytosol] + L-Methionine Sulfoxide [cytosol] + phosphate [cytosol]. L-methionine S-oxide transport via ABC system, periplasmatic, no gene assigned.
- D-Methionine [extracellular space] <=> D-Methionine [periplasm]. D-Methionine diffusion extracellular to periplasm, no gene assigned.
- ATP [cytosol] + H2O [cytosol] + D-Methionine [periplasm] => ADP [cytosol] + H+ [cytosol] + D-Methionine [cytosol] + phosphate [cytosol]. D-methionine transport via ABC system, periplasmatic, no gene assigned.
- L-methionine [extracellular space] <=> L-methionine [periplasm]. L-methionine diffusion extracellular to periplasm, no gene assigned.
- ATP [cytosol] + H2O [cytosol] + L-methionine [periplasm] => ADP [cytosol] + H+ [cytosol] + L-methionine [cytosol] + phosphate [cytosol]. L-methionine transport via ABC system, periplasmatic, no gene assigned.
- magnesium [extracellular space] <=> magnesium [periplasm]. magnesium diffusion extracellular to periplasm, no gene assigned.
- ATP [cytosol] + H2O [cytosol] + magnesium [periplasm] => ADP [cytosol] + H+ [cytosol] + magnesium [cytosol] + phosphate [cytosol]. magnesium transport via ABC system, periplasmatic, no gene assigned.
- magnesium [cytosol] <=> magnesium [periplasm]. magnesium transport in/out via permease (no H+), periplasmatic, no gene assigned.
- Misonidazole Glucuronide [extracellular space] <=> Misonidazole Glucuronide [periplasm]. Misonidazole Glucuronide diffusion extracellular to periplasm, no gene assigned.
- H+ [periplasm] + Misonidazole Glucuronide [periplasm] => H+ [cytosol] + Misonidazole Glucuronide [cytosol]. Glucuronate transport in via proton symport Misonidazole Glucuronide, periplasmatic, no gene assigned.
- Misonidazole [cytosol] => Misonidazole [periplasm]. beta-glucuronidase reaction product export Misonidazole, periplasmatic, no gene assigned.
- Misonidazole [extracellular space] <=> Misonidazole [periplasm]. Misonidazole diffusion extracellular to periplasm, no gene assigned.
- Menaquinone 8 [cytosol] <=> Menaquinone 8 [periplasm]. Menaquinone Secretion/ Uptake (Menaquinone 8), periplasmatic, no gene assigned.
- Menaquinone 8 [extracellular space] <=> Menaquinone 8 [periplasm]. Menaquinone 8 diffusion extracellular to periplasm, no gene assigned.
- Mn2+ [extracellular space] <=> Mn2+ [periplasm]. Mn2+ diffusion extracellular to periplasm, no gene assigned.
- ATP [cytosol] + H2O [cytosol] + Mn2+ [periplasm] => ADP [cytosol] + H+ [cytosol] + Mn2+ [cytosol] + phosphate [cytosol]. manganese transport via ABC system, periplasmatic, no gene assigned.
- H+ [periplasm] + Mn2+ [periplasm] => H+ [cytosol] + Mn2+ [cytosol]. manganese transport in via proton symport, periplasmatic, no gene assigned.
- D-Mannitol [extracellular space] <=> D-Mannitol [periplasm]. D-Mannitol diffusion extracellular to periplasm, no gene assigned.
- D-Mannitol [periplasm] + Phosphoenolpyruvate [cytosol] => D-Mannitol 1-phosphate [cytosol] + Pyruvate [cytosol]. mannitol transport via PEP:Pyr PTS, periplasmatic, no gene assigned.
- 3-(n-Morpholino)Propanesulfonic Acid [extracellular space] <=> 3-(n-Morpholino)Propanesulfonic Acid [periplasm]. 3-(n-Morpholino)Propanesulfonic Acid diffusion extracellular to periplasm, no gene assigned.